One subsystem of SRR9275330.asm1 (Gibbons-Lab/2021_microbiome_course_data), a genome-scale metabolic model of an organism or community that the file does not name: 65 reactions and 12 genes.
The model file names no subsystems; reactions are grouped by the subsystem or pathway that their identifiers have in BiGG, VMH, KEGG or MetaCyc, so a group may be only a fragment of its pathway.

reaction | equation | compartment | EC | gene rule | PMID
3 hydroxyacyl CoA dehydratase  3 hydroxyheptanoyl CoA | H2O + Hep 2 enoyl CoA <=> 3 Hydroxyheptanoyl CoA | cytosol | - | k141_25_70 | -
3 hydroxyacyl CoA dehydrogenase   3 oxoheptaryl CoA | 3 Hydroxyheptanoyl CoA + Nicotinamide adenine dinucleotide => 3 oxoheptanoyl CoA + H+ + Nicotinamide adenine dinucleotide - reduced | cytosol | - | k141_25_70 | -
3 hydroxyacyl CoA dehydratase  3 hydroxynonanoyl CoA | H2O + Nona 2 enoyl CoA <=> 3 Hydroxynonanoyl CoA | cytosol | - | k141_25_70 | -
3 hydroxyacyl CoA dehydrogenase  3 oxononaryl CoA | 3 Hydroxynonanoyl CoA + Nicotinamide adenine dinucleotide => 3 Oxononanoyl CoA + H+ + Nicotinamide adenine dinucleotide - reduced | cytosol | - | k141_25_70 | -
3 hydroxyacyl CoA dehydratase  3 hydroxyphenyldecanoyl CoA | H2O + Phenyl deca 2 enoyl CoA <=> 3 Hydroxyphenyldecanoyl CoA | cytosol | - | k141_25_70 | -
3 hydroxyacyl CoA dehydrogenase  3 oxophenydecanoyl CoA | 3 Hydroxyphenyldecanoyl CoA + Nicotinamide adenine dinucleotide => 3 Oxophenyldecanoyl CoA + H+ + Nicotinamide adenine dinucleotide - reduced | cytosol | - | k141_25_70 | -
3 hydroxyacyl CoA dehydratase  3 hydroxyphenylnonanoyl CoA | H2O + Phenyl nona 2 enoyl CoA <=> 3 Hydroxyphenylnonanoyl CoA | cytosol | - | k141_25_70 | -
3 hydroxyacyl CoA dehydrogenase  3 oxophenynonanoyl CoA | 3 Hydroxyphenylnonanoyl CoA + Nicotinamide adenine dinucleotide => 3 Oxophenylnonanoyl CoA + H+ + Nicotinamide adenine dinucleotide - reduced | cytosol | - | k141_25_70 | -
3 hydroxyacyl CoA dehydratase  3 hydroxyphenyloctanoyl CoA | H2O + Phenyl octa 2 enoyl CoA <=> 3 Hydroxyphenyloctanoyl CoA | cytosol | - | k141_25_70 | -
3 hydroxyacyl CoA dehydrogenase  3 oxophenyoctanoyl CoA | 3 Hydroxyphenyloctanoyl CoA + Nicotinamide adenine dinucleotide => 3 Oxophenyloctanoyl CoA + H+ + Nicotinamide adenine dinucleotide - reduced | cytosol | - | k141_25_70 | -
3 hydroxyacyl CoA dehydratase  3 hydroxyphenylheptanoyl CoA | H2O + Phenyl hepta 2 enoyl CoA <=> 3 Hydroxyphenylheptanoyl CoA | cytosol | - | k141_25_70 | -
3 hydroxyacyl CoA dehydrogenase  3 oxophenyheptanoyl CoA | 3 Hydroxyphenylheptanoyl CoA + Nicotinamide adenine dinucleotide => 3 Oxophenylheptanoyl CoA + H+ + Nicotinamide adenine dinucleotide - reduced | cytosol | - | k141_25_70 | -
3 hydroxyacyl CoA dehydratase  3 hydroxyphenylhexanoyl CoA | H2O + Phenyl hexa 2 enoyl CoA <=> 3 Hydroxyphenylhexanoyl CoA | cytosol | - | k141_25_70 | -
3 hydroxyacyl CoA dehydrogenase  3 oxophenyhexanoyl CoA | 3 Hydroxyphenylhexanoyl CoA + Nicotinamide adenine dinucleotide => 3 Oxophenylhexanoyl CoA + H+ + Nicotinamide adenine dinucleotide - reduced | cytosol | - | k141_25_70 | -
3 hydroxyacyl CoA dehydratase  3 hydroxyphenylpentanoyl CoA | H2O + Phenyl pent 2 enoyl CoA <=> 3 Hydroxyphenylpentanoyl CoA | cytosol | - | k141_25_70 | -
3 hydroxyacyl CoA dehydrogenase  3 oxophenypentanoyl CoA | 3 Hydroxyphenylpentanoyl CoA + Nicotinamide adenine dinucleotide => 3 Oxophenylpentanoyl CoA + H+ + Nicotinamide adenine dinucleotide - reduced | cytosol | - | k141_25_70 | -
3 hydroxyacyl CoA dehydratase  3 hydroxyphenylbutyryl CoA | H2O + 4 Phenyl but 2 enoyl CoA <=> 3 Hydroxyphenylbutanoyl CoA | cytosol | - | k141_25_70 | -
3 hydroxyacyl CoA dehydrogenase  3 oxophenybutyryl CoA | 3 Hydroxyphenylbutanoyl CoA + Nicotinamide adenine dinucleotide => 3 Oxophenylbutanoyl CoA + H+ + Nicotinamide adenine dinucleotide - reduced | cytosol | - | k141_25_70 | -
3 hydroxyacyl CoA dehydratase  3 hydroxy 6 acetylthiohexanoyl CoA | 6 acetylthiohex 2 enoyl CoA + H2O <=> 3 Hydroxy 6 acetylthiohexanoyl CoA | cytosol | - | k141_25_70 | -
3 hydroxyacyl CoA dehydrogenase  3 oxo 6acetylthiohexanoyl CoA | 3 Hydroxy 6 acetylthiohexanoyl CoA + Nicotinamide adenine dinucleotide => 3 Oxo 6 acetylthiohexanoyl CoA + H+ + Nicotinamide adenine dinucleotide - reduced | cytosol | - | k141_25_70 | -
3 hydroxyacyl CoA dehydratase  3 hydroxy  7Z  tetradecenyl CoA | S 3 hydroxy 7Z tetradecenyl CoA <=> H2O + Trans cis tetradeca 2 7 dienoyl CoA | cytosol | - | k141_25_70 | -
Acyl CoA dehydrogenase  cis tetradec 7 enoyl CoA | Flavin adenine dinucleotide oxidized + Tetradecenoyl-CoA (n-C14:1CoA) <=> Flavin adenine dinucleotide reduced + Trans cis tetradeca 2 7 dienoyl CoA | cytosol | - | - | -
3 hydroxyacyl CoA dehydratase  3 hydroxy  5Z  dodedecenyl CoA | S 3 hydroxy 5Z dodedecenyl CoA <=> Trans cis dodedeca 2 5 dienoyl CoA + H2O | cytosol | - | k141_25_70 | -
Acyl CoA dehydrogenase  cis dodedec 5 enoyl CoA  C121d5 | Cis dodedec 5 enoyl CoA + Flavin adenine dinucleotide oxidized + H+ <=> Trans cis dodedeca 2 5 dienoyl CoA + Flavin adenine dinucleotide reduced | cytosol | - | - | -
3 hydroxyacyl CoA dehydratase  3 hydroxy  5Z  tetradecenyl CoA | 3-hydroxy-(5Z)-dodecenoyl-CoA <=> H2O + Trans cis tetradeca 2 5 dienoyl CoA | cytosol | - | k141_25_70 | -
3 hydroxyacyl CoA dehydratase  3 hydroxy  5Z 8Z  tetradec dienyl CoA | S 3 hydroxy 5Z 8Z tetradecedienyl CoA <=> H2O + Trans cis cis tetradec 2 5 8 trienoyl CoA | cytosol | - | k141_25_70 | -
3 hydroxyacyl CoA dehydratase  3 hydroxy  6Z  dodedecenyl CoA | S 3 hydroxy 6Z dodedecenyl CoA <=> Trans cis dodedec 2 6 dienoyl CoA + H2O | cytosol | - | k141_25_70 | -
3 hydroxyacyl CoA dehydratase  3 hydroxy  4Z  decenyl CoA | 3 Hydroxy 4Z decenoyl CoA <=> 2 trans 4 cis decadienoyl CoA + H2O | cytosol | - | k141_25_70 | -
2 4 dienoyl CoA reductase | 2 trans 4 cis decadienoyl CoA + H+ + Nicotinamide adenine dinucleotide phosphate - reduced => Trans-Dec-2-enoyl-CoA + Nicotinamide adenine dinucleotide phosphate | cytosol | - | k141_58_141 | -
Acyl CoA dehydrogenase  4 cis decenoyl CoA | 4 cis decenoyl CoA + Flavin adenine dinucleotide oxidized + 2 H+ <=> 2 trans 4 cis decadienoyl CoA + Flavin adenine dinucleotide reduced | cytosol | - | - | -
Linoleoyl-CoA hydrolase (18:2(9Z,12Z)) | H2O + Linoleic coenzyme A => Coenzyme A + H+ + Linoleic acid (all cis C18:2) n-6 | cytosol | 3.1.2.2 | k141_39_41 | -
Fatty acid  CoA ligase  tetradecenoate | ATP + Coenzyme A + Tetradecenoate (n-C14:1) => AMP + Diphosphate + Tetradecenoyl-CoA (n-C14:1CoA) | cytosol | 6.2.1.3 | k141_30_8 or k141_31_56 or k141_34_12 or k141_58_117 or k141_60_45 | -
3 hydroxyacyl CoA dehydrogenase  3 oxo  7Z  tetradecenyl CoA | S 3 hydroxy 7Z tetradecenyl CoA + Nicotinamide adenine dinucleotide => 3 oxo 7Z tetradecenyl CoA + H+ + Nicotinamide adenine dinucleotide - reduced | cytosol | - | k141_25_70 | -
Acetyl CoA C acyltransferase  cis dodedec 5 enoyl CoA  C121d5 | 3 oxo 7Z tetradecenyl CoA + Coenzyme A => Acetyl-CoA + Cis dodedec 5 enoyl CoA | cytosol | - | - | -
Fatty acid synthase  n C80   lumped reaction | Acetyl-CoA + 8 H+ + 3 Malonyl CoA + 6 Nicotinamide adenine dinucleotide phosphate - reduced => 3 CO2 + 4 Coenzyme A + 2 H2O + 6 Nicotinamide adenine dinucleotide phosphate + Octanoate (n-C8:0) | cytosol | 2.3.1.85 | k141_36_8 or (k141_24_41 and k141_36_8) | -
Fatty acid synthase  n C100 | 3 H+ + Malonyl CoA + 2 Nicotinamide adenine dinucleotide phosphate - reduced + Octanoate (n-C8:0) => CO2 + Coenzyme A + Decanoate (n-C10:0) + H2O + 2 Nicotinamide adenine dinucleotide phosphate | cytosol | 2.3.1.85 | k141_36_8 or (k141_24_41 and k141_36_8) | -
Fatty acid synthase  n C120 | Decanoate (n-C10:0) + 3 H+ + Malonyl CoA + 2 Nicotinamide adenine dinucleotide phosphate - reduced => CO2 + Coenzyme A + Dodecanoate (n-C12:0) + H2O + 2 Nicotinamide adenine dinucleotide phosphate | cytosol | 2.3.1.85 | k141_36_8 or (k141_24_41 and k141_36_8) | -
Fatty acid synthase  n C140 | Dodecanoate (n-C12:0) + 3 H+ + Malonyl CoA + 2 Nicotinamide adenine dinucleotide phosphate - reduced => CO2 + Coenzyme A + H2O + 2 Nicotinamide adenine dinucleotide phosphate + Tetradecanoate (n-C14:0) | cytosol | 2.3.1.85 | k141_36_8 or (k141_24_41 and k141_36_8) | -
Fatty acid oxidation (tetradecanoate) | ATP + 7 Coenzyme A + 6 Flavin adenine dinucleotide oxidized + 6 H2O + 6 Nicotinamide adenine dinucleotide + Tetradecanoate (n-C14:0) => 7 Acetyl-CoA + AMP + 6 Flavin adenine dinucleotide reduced + 6 H+ + 6 Nicotinamide adenine dinucleotide - reduced + Diphosphate | cytosol | - | k141_25_70 | -
Fatty acid synthase  n C160 | 3 H+ + Malonyl CoA + 2 Nicotinamide adenine dinucleotide phosphate - reduced + Tetradecanoate (n-C14:0) => CO2 + Coenzyme A + H2O + Hexadecanoate (n-C16:0) + 2 Nicotinamide adenine dinucleotide phosphate | cytosol | 2.3.1.85 | k141_36_8 or (k141_24_41 and k141_36_8) | -
Fatty acid oxidation (n-C16:0) | ATP + 8 Coenzyme A + 7 Flavin adenine dinucleotide oxidized + 7 H2O + Hexadecanoate (n-C16:0) + 7 Nicotinamide adenine dinucleotide => 8 Acetyl-CoA + AMP + 7 Flavin adenine dinucleotide reduced + 7 H+ + 7 Nicotinamide adenine dinucleotide - reduced + Diphosphate | cytosol | - | k141_25_70 | -
Fatty acid synthase  n C180 | 3 H+ + Hexadecanoate (n-C16:0) + Malonyl CoA + 2 Nicotinamide adenine dinucleotide phosphate - reduced => CO2 + Coenzyme A + H2O + 2 Nicotinamide adenine dinucleotide phosphate + Octadecanoate (n-C18:0) | cytosol | 2.3.1.85 | k141_36_8 or (k141_24_41 and k141_36_8) | -
Fatty acid oxidation (octadecanoate) | ATP + 9 Coenzyme A + 8 Flavin adenine dinucleotide oxidized + 8 H2O + 8 Nicotinamide adenine dinucleotide + Octadecanoate (n-C18:0) => 9 Acetyl-CoA + AMP + 8 Flavin adenine dinucleotide reduced + 8 H+ + 8 Nicotinamide adenine dinucleotide - reduced + Diphosphate | cytosol | - | k141_25_70 | -
Fatty acid synthase  n C181 | 4 H+ + Hexadecanoate (n-C16:0) + Malonyl CoA + 3 Nicotinamide adenine dinucleotide phosphate - reduced + O2 => CO2 + Coenzyme A + 3 H2O + 3 Nicotinamide adenine dinucleotide phosphate + Octadecenoate (n-C18:1) | cytosol | - | k141_24_41 and k141_36_8 | -
FAO10 | ATP + 9 Coenzyme A + 7 Flavin adenine dinucleotide oxidized + 8 H2O + 8 Nicotinamide adenine dinucleotide + Octadecenoate (n-C18:1) => 9 Acetyl-CoA + AMP + 7 Flavin adenine dinucleotide reduced + 8 H+ + 8 Nicotinamide adenine dinucleotide - reduced + Diphosphate | cytosol | - | k141_25_70 | -
Fatty acid synthase  n C161 | 4 H+ + Malonyl CoA + 3 Nicotinamide adenine dinucleotide phosphate - reduced + O2 + Tetradecanoate (n-C14:0) => CO2 + Coenzyme A + 3 H2O + Hexadecenoate (n-C16:1) + 3 Nicotinamide adenine dinucleotide phosphate | cytosol | - | k141_24_41 and k141_36_8 | -
FAO11 | ATP + 8 Coenzyme A + 6 Flavin adenine dinucleotide oxidized + 7 H2O + Hexadecenoate (n-C16:1) + 7 Nicotinamide adenine dinucleotide => 8 Acetyl-CoA + AMP + 6 Flavin adenine dinucleotide reduced + 7 H+ + 7 Nicotinamide adenine dinucleotide - reduced + Diphosphate | cytosol | - | k141_25_70 | -
Long-Chain-Fatty-Acid Coenzyme A Ligase | ATP + Coenzyme A + Dodecanoate (n-C12:0) => AMP + Dodecanoyl-CoA (n-C12:0CoA) + Diphosphate | cytosol | - | k141_30_8 or k141_31_56 or k141_34_12 or k141_58_117 or k141_60_45 | -
3 hydroxyacyl CoA dehydrogenase  3 oxo  5Z  dodedecenyl CoA | S 3 hydroxy 5Z dodedecenyl CoA + Nicotinamide adenine dinucleotide => 3 oxo 5Z dodedecenyl CoA + H+ + Nicotinamide adenine dinucleotide - reduced | cytosol | - | k141_25_70 | -
Acetyl CoA C acyltransferase  cis dec 3 enoyl CoA  C101d3 | 3 oxo 5Z dodedecenyl CoA + Coenzyme A => Acetyl-CoA + 1-decanoyl-CoA | cytosol | - | - | -
Decenyl coa cis trans isomerization  cis dec 3 enoyl CoA | 1-decanoyl-CoA => Trans-Dec-2-enoyl-CoA + H+ | cytosol | - | k141_25_70 | -
3 hydroxyacyl CoA dehydrogenase  3 oxo  5Z  tetradecenyl CoA | 3-hydroxy-(5Z)-dodecenoyl-CoA + Nicotinamide adenine dinucleotide => 3 oxo 5Z tetradecenyl CoA + H+ + Nicotinamide adenine dinucleotide - reduced | cytosol | - | k141_25_70 | -
3 hydroxyacyl CoA dehydrogenase  3 oxo  5Z 8Z  tetradec dienyl CoA | S 3 hydroxy 5Z 8Z tetradecedienyl CoA + Nicotinamide adenine dinucleotide => 3 oxo 5Z 8Z tetradec dienyl CoA + H+ + Nicotinamide adenine dinucleotide - reduced | cytosol | - | k141_25_70 | -
Acetyl CoA C acyltransferase  cis cis dodedec 3 6 dienoyl CoA | 3 oxo 5Z 8Z tetradec dienyl CoA + Coenzyme A => Acetyl-CoA + Cis cis dodedec 3 6 dienoyl CoA | cytosol | - | - | -
Cis trans isomerization  cis trans isomerization  3Z 6Z dodec dienoyl CoA | Cis cis dodedec 3 6 dienoyl CoA => Trans cis dodedec 2 6 dienoyl CoA | cytosol | - | k141_25_70 | -
3 hydroxyacyl CoA dehydrogenase  3 oxo  6Z  dodedecenyl CoA | S 3 hydroxy 6Z dodedecenyl CoA + Nicotinamide adenine dinucleotide => 3 oxo 6Z dodedecenyl CoA + H+ + Nicotinamide adenine dinucleotide - reduced | cytosol | - | k141_25_70 | -
Acetyl CoA C acyltransferase  4 cis decenoyl CoA | 3 oxo 6Z dodedecenyl CoA + Coenzyme A => Acetyl-CoA + 4 cis decenoyl CoA | cytosol | - | - | -
3 hydroxyacyl CoA dehydrogenase  3 oxo  4Z  decenyl CoA | 3 Hydroxy 4Z decenoyl CoA + Nicotinamide adenine dinucleotide => 3 oxo 4Z decenoyl CoA + H+ + Nicotinamide adenine dinucleotide - reduced | cytosol | - | k141_25_70 | -
Palmitoyl Coenzyme A Hydrolase | H2O + Vaccenyl coenzyme A => Coenzyme A + H+ + Vaccenic acid | cytosol | - | k141_39_41 | -
Malonyl-CoA Decarboxylase cytoplasmic | H+ + Malonyl CoA => Acetyl-CoA + CO2 | cytosol | 4.1.1.9 | k141_36_6 and k141_36_7 | -
PLCD | H2O + Phosphatidyl 1D myo inositol => 1,2-Diacyl-sn-glycerol (dihexadecanoyl, n-C16:0) + H+ + 1D-myo-Inositol 1-phosphate | cytosol | - | - | -
Fatty acid CoA thioesterase  pentanoate | H2O + Pentanoyl-CoA => Coenzyme A + H+ + Pentanoate | cytosol | - | k141_39_41 | -
Fatty acid  CoA ligase  pentanoate | ATP + Coenzyme A + Pentanoate => AMP + Diphosphate + Pentanoyl-CoA | cytosol | - | - | -
Fatty acid CoA thioesterase  heptanoate | H2O + Heptanoyl-COA => Coenzyme A + H+ + Heptanoate | cytosol | - | k141_39_41 | -
Acyl-CoA synthetase (7:0) | ATP + Coenzyme A + Heptanoate => AMP + Heptanoyl-COA + Diphosphate | cytosol | - | k141_30_8 or k141_31_56 | -

Genes: k141_25_70, k141_58_141, k141_39_41, k141_30_8, k141_31_56, k141_34_12, k141_58_117, k141_60_45, k141_36_8, k141_24_41, k141_36_6, k141_36_7

Subsystem: Fatty Acid Metabolism